Cysteine and methionine metabolism in Sulfolobus islandicus (strain Y.G.57.14 / Yellowstone #1)
Subsystem of Path2Models BMID000000141514, a genome-scale metabolic model of Sulfolobus islandicus (strain Y.G.57.14 / Yellowstone #1). It holds 33 reactions and 35 genes.
The model assigns no subsystems; reactions are grouped by the KEGG pathway of their KEGG reaction, so a group may be only a fragment of its pathway. Arrows are two-way because the pipeline did not curate directions.

1. ATP:L-aspartate 4-phosphotransferase, EC 2.7.2.4
   ATP + L-aspartate(1-) <=> 4-phosphonato-L-aspartic acid(2-) + ADP  (intracellular)
   Genes: YG5714_RS06510 or MetaCyc_GHF0_2270_MONOMER or MetaCyc_GHF0_1380_MONOMER

2. L-Aspartate-4-semialdehyde:NADP+ oxidoreductase (phosphorylating), EC 1.2.1.11
   H(+) + 4-phosphonato-L-aspartic acid(2-) + NADPH <=> L-aspartate 4-semialdehyde + NADP(+) + phosphate  (intracellular)
   Genes: asd or MetaCyc_GHF0_1381_MONOMER or MetaCyc_GHF0_3080_MONOMER

3. L-Homoserine:NAD+ oxidoreductase, EC 1.1.1.3
   H(+) + NADH(2-) + L-aspartate 4-semialdehyde <=> L-homoserine zwitterion + NAD(+)  (intracellular)
   Genes: YG5714_RS07250

4. L-homoserine:NADP+ oxidoreductase, EC 1.1.1.3
   H(+) + L-aspartate 4-semialdehyde + NADPH <=> L-homoserine zwitterion + NADP(+)  (intracellular)
   Genes: YG5714_RS07250 or MetaCyc_GHF0_1538_MONOMER

5. (R)-2-hydroxyacid:NADP+ oxidoreductase, EC 1.1.1.-, 1.1.1.272, 1.1.1.338
   H(+) + 3-sulfonatopyruvate(2-) + NADPH <=> NADP(+) + (R)-3-sulfolactate  (intracellular)
   Genes: YG5714_RS02200

6. (R)-2-hydroxyacid:NAD+ oxidoreductase, EC 1.1.1.-, 1.1.1.272, 1.1.1.337
   H(+) + NADH(2-) + 3-sulfonatopyruvate(2-) <=> (R)-3-sulfolactate + NAD(+)  (intracellular)
   Genes: YG5714_RS02200

7. S-methyl-5'-thioadenosine:phosphate S-methyl-5-thio-alpha-D-ribosyl-transferase, EC 2.4.2.28
   adenine + S-methyl-5-thio-alpha-D-ribose 1-phosphate(2-) <=> 5'-S-methyl-5'-thioadenosine + phosphate  (intracellular)
   Genes: YG5714_RS00700 or YG5714_RS13590 or MetaCyc_GHF0_147_MONOMER

8. S-adenosylmethioninamine:putrescine 3-aminopropyltransferase, EC 2.5.1.16
   H(+) + spermidine(3+) + 5'-S-methyl-5'-thioadenosine <=> putrescine + S-adenosylmethioninaminium  (intracellular)
   Genes: YG5714_RS06750 or MetaCyc_GHF0_1430_MONOMER

9. S-adenosyl-L-methionine carboxy-lyase [(5-deoxy-5-adenosyl)(3-aminopropyl)methylsulfonium-forming], EC 4.1.1.50
   H(+) + S-adenosyl-L-methionine <=> CO(2) + S-adenosylmethioninaminium  (intracellular)
   Genes: speD or speD or MetaCyc_GHF0_1606_MONOMER or MetaCyc_GHF0_1649_MONOMER

10. S-adenosylmethioninamine:spermidine 3-aminopropyltransferase, EC 2.5.1.16, 2.5.1.22
   H(+) + 5'-S-methyl-5'-thioadenosine + spermine(4+) <=> spermidine(3+) + S-adenosylmethioninaminium  (intracellular)
   Genes: YG5714_RS06750 or MetaCyc_GHF0_1430_MONOMER

11. L-cysteate:2-oxoglutarate aminotransferase, EC 2.6.1.1
   2-oxoglutarate + L-cysteate(1-) <=> 3-sulfonatopyruvate(2-) + L-glutamate  (intracellular)
   Genes: YG5714_RS06435 or MetaCyc_GHF0_1363_MONOMER

12. 3-sulfino-L-alanine:2-oxoglutarate aminotransferase, EC 2.6.1.-, 2.6.1.1
   2-oxoglutarate + 3-sulfino-L-alanine <=> 3-sulfinyl-pyruvate + L-glutamate  (intracellular)
   Genes: YG5714_RS06435

13. L-Cysteine:2-oxoglutarate aminotransferase, EC 2.6.1.1, 2.6.1.3
   2-oxoglutarate + L-cysteine zwitterion <=> 3-mercaptopyruvate + L-glutamate  (intracellular)
   Genes: YG5714_RS06435

14. 3-Mercaptopyruvate:cyanide sulfurtransferase, EC 2.8.1.2
   pyruvate + trioxidosulfanidosulfate(1-) <=> 3-mercaptopyruvate + HSO(3)(-)  (intracellular)
   Genes: YG5714_RS12575

15. L-cysteine:2-oxoglutarate aminotransferase, EC 2.6.1.1
   2-oxoglutarate + L-cysteine zwitterion <=> 3-mercaptopyruvate + glutamate(1-)  (intracellular)
   Genes: YG5714_RS06435

16. 3-sulfolactate bisulfite-lyase, EC 4.4.1.24
   pyruvate + HSO(3)(-) <=> 3-sulfonatolactate(2-)  (intracellular)
   Genes: YG5714_RS02190 or YG5714_RS02195

17. O-acetyl-L-homoserine acetate-lyase (L-homocysteine forming), EC 2.5.1.49
   H(+) + thioredoxin + trioxidosulfanidosulfate(1-) + O-acetyl-L-homoserine zwitterion <=> homocysteine zwitterion + thioredoxin disulfide + acetate + HSO(3)(-)  (intracellular)
   Genes: YG5714_RS00825

18. O3-acetyl-L-serine:hydrogen-sulfide 2-amino-2-carboxyethyltransferase, EC 2.5.1.47, 2.5.1.49, 2.5.1.65, 4.2.99.8
   acetate + L-cysteine zwitterion <=> O-acetyl-L-serine zwitterion + hydrogen sulfide  (intracellular)
   Genes: YG5714_RS09105

19. O4-succinyl-L-homoserine:hydrogen sulfide S-(3-amino-3-carboxypropyl)transferase, EC 2.5.1.-, 2.5.1.48, 4.2.99.9
   O-succinyl-L-homoserinate(1-) + hydrogen sulfide <=> homocysteine zwitterion + succinate(2-)  (intracellular)
   Genes: YG5714_RS00825

20. 5-Methyltetrahydropteroyltri-L-glutamate:L-homocysteine S-methyltransferase, EC 2.1.1.14
   homocysteine zwitterion + 5-methyltetrahydropteroyltri-L-glutamate(4-) <=> tetrahydropteroyltri-L-glutamate(4-) + L-methionine zwitterion  (intracellular)
   Genes: YG5714_RS08845 or YG5714_RS08850 or MetaCyc_GHF0_1879_MONOMER or MetaCyc_GHF0_1878_MONOMER

21. ATP:L-methionine S-adenosyltransferase, EC 2.5.1.6
   H2O + ATP + L-methionine zwitterion <=> diphosphate(3-) + S-adenosyl-L-methionine + phosphate  (intracellular)
   Genes: YG5714_RS10105 or MetaCyc_GHF0_2141_MONOMER

22. S-Adenosyl-L-methionine:DNA (cytosine-5-)-methyltransferase, EC 2.1.1.37
   H(+) + a DNA 5-methylcytosine + S-adenosyl-L-homocysteine <=> DNA-Cytosines + S-adenosyl-L-methionine  (intracellular)
   Genes: YG5714_RS09570 or MetaCyc_GHF0_2024_MONOMER

23. S-Adenosyl-L-methionine:L-homocysteine S-methyltransferase, EC 2.1.1.-, 2.1.1.10
   H(+) + S-adenosyl-L-homocysteine + L-methionine zwitterion <=> homocysteine zwitterion + S-adenosyl-L-methionine  (intracellular)
   Genes: YG5714_RS08845 or YG5714_RS08850

24. S-Adenosyl-L-homocysteine hydrolase, EC 3.3.1.1
   S-adenosyl-L-homocysteine + H2O <=> homocysteine zwitterion + adenosine  (intracellular)
   Genes: ahcY or MetaCyc_GHF0_1433_MONOMER

25. 5-Methyltetrahydrofolate:L-homocysteine S-methyltransferase, EC 2.1.1.13, 2.1.1.14
   L-methionine zwitterion + (6S)-5,6,7,8-tetrahydrofolate <=> homocysteine zwitterion + 5-methyltetrahydrofolate(2-)  (intracellular)
   Genes: YG5714_RS08845 or YG5714_RS08850

26. Trimethylaminoacetate:L-homosysteine S-methyltransferase, EC 2.1.1.5
   homocysteine zwitterion + betaine <=> N,N-dimethylglycine zwitterion + L-methionine zwitterion  (intracellular)
   Genes: YG5714_RS08845 or YG5714_RS08850

27. O-acetyl-L-homoserine:hydrogen sulfide S-(3-amino-3-carboxypropyl)transferase, EC 2.5.1.49, 4.2.99.10, 4.2.99.8
   O-acetyl-L-homoserine zwitterion + hydrogen sulfide <=> homocysteine zwitterion + acetate  (intracellular)
   Genes: YG5714_RS00825

28. O-Acetyl-L-homoserine succinate-lyase (adding cysteine), EC 2.5.1.48, 2.5.1.49, 4.2.99.9
   H(+) + acetate + L-cystathionine dizwitterion <=> L-cysteine zwitterion + O-acetyl-L-homoserine zwitterion  (intracellular)
   Genes: YG5714_RS00825

29. O-Succinyl-L-homoserine succinate-lyase (adding cysteine), EC 2.5.1.48, 4.2.99.9
   H(+) + succinate(2-) + L-cystathionine dizwitterion <=> L-cysteine zwitterion + O-succinyl-L-homoserinate(1-)  (intracellular)
   Genes: YG5714_RS00825

30. O-Succinyl-L-homoserine succinate-lyase (deaminating; 2-oxobutanoate-forming), EC 2.5.1.48, 4.2.99.9
   H(+) + H2O + O-succinyl-L-homoserinate(1-) <=> 2 H(+) + NH4(+) + 2-oxobutanoate + succinate(2-)  (intracellular)
   Genes: YG5714_RS00825

31. S-(5-deoxy-D-ribos-5-yl)-L-homocysteine homocysteine-lyase [(4S)-4,5-dihydroxypentan-2,3-dione-forming], EC 4.4.1.21
   homocysteine zwitterion + (S)-4,5-dihydroxypentane-2,3-dione <=> S-(5-deoxy-D-ribos-5-yl)-L-homocysteine zwitterion  (intracellular)

32. S-Adenosyl-L-homocysteine homocysteinylribohydrolase, EC 3.2.2.9
   adenine + S-(5-deoxy-D-ribos-5-yl)-L-homocysteine zwitterion <=> S-adenosyl-L-homocysteine + H2O  (intracellular)

33. 5-Methylthio-5-deoxy-D-ribose-1-phosphate ketol-isomerase, EC 5.3.1.23
   S-methyl-5-thio-alpha-D-ribose 1-phosphate(2-) <=> S-methyl-5-thio-D-ribulose 1-phosphate(2-)  (intracellular)
   Genes: MetaCyc_GHF0_2615_MONOMER